neurosporene biosynthesis in an organism or community that the file does not name
Subsystem of ViNE_precursor (diCenzo-GC/ViNE_Reconstruction), a genome-scale metabolic model of an organism or community that the file does not name. It holds 14 reactions and 35 genes.

reaction | equation | compartment | EC | gene rule | PMID
Leave_2.5.1.32-RXN_H: phytoene synthase | 2 Leave_GERANYLGERANYL-PP -> Leave_PPI + Leave_CPD-464 | H | - | Leave_MtrunA17Chr5R0224190 or Leave_MtrunA17Chr5g0442671 or Leave_MtrunA17Chr5g0433601 or Leave_MtrunA17Chr3g0095661 or Leave_MtrunA17Chr3g0121311 | -
Leave_RXNARA-8002_H: phytoene synthase | Leave_CPD-464 -> Leave_PPI + Leave_CPD-12321 | H | - | Leave_MtrunA17Chr5R0224190 or Leave_MtrunA17Chr5g0442671 or Leave_MtrunA17Chr5g0433601 or Leave_MtrunA17Chr3g0095661 or Leave_MtrunA17Chr3g0121311 | -
Root_2.5.1.32-RXN_H: phytoene synthase | 2 Root_GERANYLGERANYL-PP -> Root_PPI + Root_CPD-464 | H | - | Root_MtrunA17Chr5R0224190 or Root_MtrunA17Chr5g0442671 or Root_MtrunA17Chr5g0433601 or Root_MtrunA17Chr3g0095661 or Root_MtrunA17Chr3g0121311 | -
Root_RXNARA-8002_H: phytoene synthase | Root_CPD-464 -> Root_PPI + Root_CPD-12321 | H | - | Root_MtrunA17Chr5R0224190 or Root_MtrunA17Chr5g0442671 or Root_MtrunA17Chr5g0433601 or Root_MtrunA17Chr3g0095661 or Root_MtrunA17Chr3g0121311 | -
NoduleI_2.5.1.32-RXN_H: phytoene synthase | 2 NoduleI_GERANYLGERANYL-PP -> NoduleI_PPI + NoduleI_CPD-464 | H | - | NoduleI_MtrunA17Chr5R0224190 or NoduleI_MtrunA17Chr5g0442671 or NoduleI_MtrunA17Chr5g0433601 or NoduleI_MtrunA17Chr3g0095661 or NoduleI_MtrunA17Chr3g0121311 | -
NoduleI_RXNARA-8002_H: phytoene synthase | NoduleI_CPD-464 -> NoduleI_PPI + NoduleI_CPD-12321 | H | - | NoduleI_MtrunA17Chr5R0224190 or NoduleI_MtrunA17Chr5g0442671 or NoduleI_MtrunA17Chr5g0433601 or NoduleI_MtrunA17Chr3g0095661 or NoduleI_MtrunA17Chr3g0121311 | -
NoduleIId_2.5.1.32-RXN_H: phytoene synthase | 2 NoduleIId_GERANYLGERANYL-PP -> NoduleIId_PPI + NoduleIId_CPD-464 | H | - | NoduleIId_MtrunA17Chr5R0224190 or NoduleIId_MtrunA17Chr5g0442671 or NoduleIId_MtrunA17Chr5g0433601 or NoduleIId_MtrunA17Chr3g0095661 or NoduleIId_MtrunA17Chr3g0121311 | -
NoduleIId_RXNARA-8002_H: phytoene synthase | NoduleIId_CPD-464 -> NoduleIId_PPI + NoduleIId_CPD-12321 | H | - | NoduleIId_MtrunA17Chr5R0224190 or NoduleIId_MtrunA17Chr5g0442671 or NoduleIId_MtrunA17Chr5g0433601 or NoduleIId_MtrunA17Chr3g0095661 or NoduleIId_MtrunA17Chr3g0121311 | -
NoduleIIp_2.5.1.32-RXN_H: phytoene synthase | 2 NoduleIIp_GERANYLGERANYL-PP -> NoduleIIp_PPI + NoduleIIp_CPD-464 | H | - | NoduleIIp_MtrunA17Chr5R0224190 or NoduleIIp_MtrunA17Chr5g0442671 or NoduleIIp_MtrunA17Chr5g0433601 or NoduleIIp_MtrunA17Chr3g0095661 or NoduleIIp_MtrunA17Chr3g0121311 | -
NoduleIIp_RXNARA-8002_H: phytoene synthase | NoduleIIp_CPD-464 -> NoduleIIp_PPI + NoduleIIp_CPD-12321 | H | - | NoduleIIp_MtrunA17Chr5R0224190 or NoduleIIp_MtrunA17Chr5g0442671 or NoduleIIp_MtrunA17Chr5g0433601 or NoduleIIp_MtrunA17Chr3g0095661 or NoduleIIp_MtrunA17Chr3g0121311 | -
NoduleIZ_2.5.1.32-RXN_H: phytoene synthase | 2 NoduleIZ_GERANYLGERANYL-PP -> NoduleIZ_PPI + NoduleIZ_CPD-464 | H | - | NoduleIZ_MtrunA17Chr5R0224190 or NoduleIZ_MtrunA17Chr5g0442671 or NoduleIZ_MtrunA17Chr5g0433601 or NoduleIZ_MtrunA17Chr3g0095661 or NoduleIZ_MtrunA17Chr3g0121311 | -
NoduleIZ_RXNARA-8002_H: phytoene synthase | NoduleIZ_CPD-464 -> NoduleIZ_PPI + NoduleIZ_CPD-12321 | H | - | NoduleIZ_MtrunA17Chr5R0224190 or NoduleIZ_MtrunA17Chr5g0442671 or NoduleIZ_MtrunA17Chr5g0433601 or NoduleIZ_MtrunA17Chr3g0095661 or NoduleIZ_MtrunA17Chr3g0121311 | -
NoduleIII_2.5.1.32-RXN_H: phytoene synthase | 2 NoduleIII_GERANYLGERANYL-PP -> NoduleIII_PPI + NoduleIII_CPD-464 | H | - | NoduleIII_MtrunA17Chr5R0224190 or NoduleIII_MtrunA17Chr5g0442671 or NoduleIII_MtrunA17Chr5g0433601 or NoduleIII_MtrunA17Chr3g0095661 or NoduleIII_MtrunA17Chr3g0121311 | -
NoduleIII_RXNARA-8002_H: phytoene synthase | NoduleIII_CPD-464 -> NoduleIII_PPI + NoduleIII_CPD-12321 | H | - | NoduleIII_MtrunA17Chr5R0224190 or NoduleIII_MtrunA17Chr5g0442671 or NoduleIII_MtrunA17Chr5g0433601 or NoduleIII_MtrunA17Chr3g0095661 or NoduleIII_MtrunA17Chr3g0121311 | -